Vitamin B6 metabolism in Enterococcus faecium A17 Sv1
Subsystem of AGORA2 Enterococcus faecium A17 Sv1, a genome-scale metabolic model of Enterococcus faecium A17 Sv1, version 2.01. It holds 4 reactions and 5 genes.

reaction | equation | compartment | EC | gene rule | PMID
E4PD: Erythrose 4-phosphate dehydrogenase | D-Erythrose 4-phosphate + Water + Nicotinamide adenine dinucleotide <=> 4-Phospho-D-erythronate + 2 proton + Nicotinamide adenine dinucleotide - reduced | cytosol | 1.2.1.72 | 1157442.3.1621.peg or 1157442.3.2082.peg | -
PERD: Erythronate 4-phosphate (4per) dehydrogenase | 4-Phospho-D-erythronate + Nicotinamide adenine dinucleotide <=> proton + Nicotinamide adenine dinucleotide - reduced + 2-Oxo-3-hydroxy-4-phosphobutanoate | cytosol | 1.1.1.290 | 1157442.3.1065_4.peg or 1157442.3.833_4.peg | -
PLPS: Pyridoxine biosynthesis glutamine amidotransferase | Glyceraldehyde 3-phosphate + L-glutamine + D-ribulose 5-phosphate(2-) => L-glutamate + 3 Water + proton + hydrogenphosphate + Pyridoxal 5-phosphate | cytosol | 2.4.2.- | - | -
PYDXK: Pyridoxal Kinase | ATP + Pyridoxal => ADP + proton + Pyridoxal 5-phosphate | cytosol | 2.7.1.35 | 1157442.3.1518_12.peg | -

Genes: 1157442.3.1621.peg, 1157442.3.2082.peg, 1157442.3.1065_4.peg, 1157442.3.833_4.peg, 1157442.3.1518_12.peg